AGORA2 Collinsella sp MS5: Thiamine metabolism
Organism: Collinsella sp MS5
8 reactions and 5 genes.

1. 4-amino-5-hydroxymethyl-2-methylpyrimidine synthetase (AHMMPS)
   5-amino-1-(5-phospho-D-ribosyl)imidazole + Water -> 4-Amino-5-hydroxymethyl-2-methylpyrimidine + glycolaldehyde + 0.5 O2 + hydrogenphosphate  (cytosol)
   Genes: BN1071_RS06380

2. hydroxymethylpyrimidine kinase (ATP) (HMPK1), EC 2.7.1.49
   4-Amino-5-hydroxymethyl-2-methylpyrimidine + ATP -> 4-Amino-2-methyl-5-phosphomethylpyrimidine + ADP + proton  (cytosol)
   Genes: BN1071_RS06385

3. phosphomethylpyrimidine kinase (PMPK), EC 2.7.4.7
   4-Amino-2-methyl-5-phosphomethylpyrimidine + ATP -> 2-Methyl-4-amino-5-hydroxymethylpyrimidine diphosphate + ADP  (cytosol)
   Genes: BN1071_RS06385

4. thiamine-phosphate diphosphorylase (TMPPP), EC 2.5.1.3
   2-Methyl-4-amino-5-hydroxymethylpyrimidine diphosphate + 4-Methyl-5-(2-phosphoethyl)-thiazole + proton -> Diphosphate + Thiamin monophosphate  (cytosol)
   Genes: BN1071_RS03610

5. 4-amino-2-methyl-5-phosphomethylpyrimidine synthetase (AMPMS2)
   5-amino-1-(5-phospho-D-ribosyl)imidazole + Water + Nicotinamide adenine dinucleotide -> 4-Amino-2-methyl-5-phosphomethylpyrimidine + 2 Formate + 3 proton + Nicotinamide adenine dinucleotide - reduced  (cytosol)

6. hydroxyethylthiazole kinase (HETZK), EC 2.7.1.50
   4-Methyl-5-(2-hydroxyethyl)-thiazole + ATP -> 4-Methyl-5-(2-phosphoethyl)-thiazole + ADP + proton  (cytosol)
   Genes: BN1071_RS03620

7. thiazole phosphate synthesis (THZPSN)
   ATP + L-cysteine + 1-deoxy-D-xylulose 5-phosphate + L-tyrosine -> 4-Hydroxy-benzyl alcohol + 4-Methyl-5-(2-phosphoethyl)-thiazole + L-alanine + AMP + Carbon dioxide + Water + proton + Diphosphate  (cytosol)
   Genes: unknown genes and BN1071_RS04740 and unknown gene

8. Thiamin Pyrophosphokinase (Ec 2.7.6.2) (TMDPK)
   ATP + Thiamin -> AMP + proton + Thiamine diphosphate  (cytosol)

Genes: BN1071_RS06380, BN1071_RS03620, BN1071_RS06385, BN1071_RS04740, BN1071_RS03610